One subsystem of Diaphorobacter-nitroreducens (paromita98/RECONSTRUCTION-OF-GENOME-SCALE-METABOLIC-MODEL), a genome-scale metabolic model of Diaphorobacter nitroreducens: 7 reactions and 5 genes.

reaction | equation | compartment | EC | gene rule | PMID
L-Cysteine hydrogen-sulfide-lyase (deaminating; pyruvate-forming) | H2O + L-Cysteine => H+ + Pyruvate + NH3 + H2S | cytosol | 4.4.1.1, 4.2.1.15 | NZ_CP016278_1_1361493_1362770 or NZ_CP016278_1_3646229_3644937 or NZ_CP016278_1_561856_563037 or NZ_CP016278_1_653924_652644 | -
L-Cystine L-Cysteine-lyase (deaminating) | H2O + L-Cystine <=> Pyruvate + NH3 + Thiocysteine | cytosol | 4.4.1.1, 4.2.1.15 | NZ_CP016278_1_1361493_1362770 or NZ_CP016278_1_3646229_3644937 or NZ_CP016278_1_561856_563037 or NZ_CP016278_1_653924_652644 | -
Cystathionine L-homocysteine-lyase (deaminating) | H2O + Cystathionine => Pyruvate + NH3 + Homocysteine | cytosol | 4.4.1.13, 4.4.1.6, 4.4.1.8 | NZ_CP016278_1_1346368_1345160 | -
Selenocystathionine L-homocysteine-lyase (deaminating) | H2O + Selenocystathionine => Pyruvate + NH3 + Selenohomocysteine | cytosol | 4.4.1.13, 4.4.1.6, 4.4.1.8 | NZ_CP016278_1_1346368_1345160 | -
S-Alkyl-L-cysteine alkylthiol-lyase (deaminating) | H2O + H+ + S-Alkyl-L-cysteine => Pyruvate + NH3 + Alkyl thiol | cytosol | 4.4.1.13, 4.4.1.6, 4.4.1.8 | NZ_CP016278_1_1346368_1345160 | -
RS-CH2-CH(NH3+)COO- thiol-lyase (deaminating) | H2O + H+ + S-Aryl-L-cysteine => Pyruvate + NH3 + RSH | cytosol | 4.4.1.13, 4.4.1.6, 4.4.1.8 | NZ_CP016278_1_1346368_1345160 | -
L-cystathionine L-homocysteine-lyase (deaminating; pyruvate-forming) | H2O + (2R)-2-azaniumyl-4-{[(2R)-2-azaniumyl-2-carboxylatoethyl]sulfanyl}butanoate => Pyruvate + NH3 + Homocysteine | cytosol | 4.4.1.13, 4.4.1.6, 4.4.1.8 | NZ_CP016278_1_1346368_1345160 | -

Genes: NZ_CP016278_1_1361493_1362770, NZ_CP016278_1_3646229_3644937, NZ_CP016278_1_561856_563037, NZ_CP016278_1_653924_652644, NZ_CP016278_1_1346368_1345160

Subsystem: glucosinolate biosynthesis from pentahomomethionine